Cardiolipin Biosynthesis CL(16:0/18:2(9Z,12Z)/18:3(6Z,9Z,12Z)/20:0) (SMP0083764, PW084782)

Organism: Caenorhabditis elegans
Category: Metabolic

Reactions:
1. NADH + Dihydroxyacetone phosphate + Hydrogen Ion => NAD + Glycerol 3-phosphate; catalyst: Glycerol-3-phosphate dehydrogenase [NAD(+)], cytoplasmic (gpdh-2)
2. Palmityl-CoA + Glycerol 3-phosphate => Coenzyme A + LPA(16:0/0:0); catalyst: Probable glycerol-3-phosphate acyltransferase, mitochondrial (acl-6)
3. Linoleoyl-CoA + LPA(16:0/0:0) => Coenzyme A + PA(16:0/18:2(9Z,12Z)); catalyst: Putative 1-acyl-sn-glycerol-3-phosphate acyltransferase acl-1 (acl-1)
4. Transport: PA(16:0/18:2(9Z,12Z)) [Mitochondrial Outer Membrane] => PA(16:0/18:2(9Z,12Z)) [Mitochondrial Inner Membrane]
5. Cytidine triphosphate + PA(16:0/18:2(9Z,12Z)) => CDP-DG(16:0/18:2(9Z,12Z)) + Pyrophosphate; catalyst: Phosphatidate cytidylyltransferase (cdgs-1); EC 2.7.7.41
6. CDP-DG(16:0/18:2(9Z,12Z)) + Glycerol 3-phosphate => Cytidine monophosphate + PGP(16:0/18:2(9Z,12Z)); catalyst: CDP-diacylglycerol--glycerol-3-phosphate 3-phosphatidyltransferase (pgs-1); EC 2.7.8.5
7. Water + PGP(16:0/18:2(9Z,12Z)) => PG(16:0/18:2(9Z,12Z)) + Phosphate; catalyst: Uncharacterized protein (F13D11.3)
8. CDP-DG(18:3(6Z,9Z,12Z)/20:0) + PG(16:0/18:2(9Z,12Z)) => Cytidine monophosphate + CL(16:0/18:2(9Z,12Z)/18:3(6Z,9Z,12Z)/20:0); catalyst: Probable cardiolipin synthase (CMP-forming) (crls-1)

Linked pathways:
Glycolysis via Dihydroxyacetone phosphate

Proteins:
Probable glycerol-3-phosphate dehydrogenase 2 (gpdh-2, P34517); Probable cardiolipin synthase (CMP-forming) (crls-1, O01916); Uncharacterized protein (F13D11.3, Q19388); CDP-diacylglycerol--glycerol-3-phosphate 3-phosphatidyltransferase (pgs-1, Q9BL79); Phosphatidate cytidylyltransferase (cdgs-1, P53439); Putative 1-acyl-sn-glycerol-3-phosphate acyltransferase acl-1 (acl-1, Q93841); Probable glycerol-3-phosphate acyltransferase, mitochondrial (acl-6, Q22949)

Metabolites:
CDP-DG(16:0/18:2(9Z,12Z)); CDP-DG(18:3(6Z,9Z,12Z)/20:0); CL(16:0/18:2(9Z,12Z)/18:3(6Z,9Z,12Z)/20:0); Coenzyme A; Cytidine monophosphate; Cytidine triphosphate; Dihydroxyacetone phosphate; Glycerol 3-phosphate; Hydrogen Ion; LPA(16:0/0:0); Linoleoyl-CoA; NAD; NADH; PA(16:0/18:2(9Z,12Z)); PG(16:0/18:2(9Z,12Z)); PGP(16:0/18:2(9Z,12Z)); Palmityl-CoA; Phosphate; Pyrophosphate; Water

Description:
Cardiolipin (CL) is an important component of the inner mitochondrial membrane where it constitutes about 20% of the total lipid composition. It is essential for the optimal function of numerous enzymes that are involved in mitochondrial energy metabolism (Wikipedia). Cardiolipin biosynthesis occurs mainly in the mitochondria, but there also exists an alternative synthesis route for CDP-diacylglycerol that takes place in the endoplasmic reticulum. This second route may supplement this pathway. All membrane-localized enzymes are coloured dark green in the image. First, dihydroxyacetone phosphate (or glycerone phosphate) from glycolysis is used by the cytosolic enzyme glycerol-3-phosphate dehydrogenase [NAD(+)] to synthesize sn-glycerol 3-phosphate. Second, the mitochondrial outer membrane enzyme glycerol-3-phosphate acyltransferase esterifies an acyl-group to the sn-1 position of sn-glycerol 3-phosphate to form 1-acyl-sn-glycerol 3-phosphate (lysophosphatidic acid or LPA). Third, the enzyme 1-acyl-sn-glycerol-3-phosphate acyltransferase converts LPA into phosphatidic acid (PA or 1,2-diacyl-sn-glycerol 3-phosphate) by esterifying an acyl-group to the sn-2 position of the glycerol backbone. PA is then transferred to the inner mitochondrial membrane to continue cardiolipin synthesis. Fourth, magnesium-dependent phosphatidate cytidylyltransferase catalyzes the conversion of PA into CDP-diacylglycerol. Fifth, CDP-diacylglycerol--glycerol-3-phosphate 3-phosphatidyltransferase synthesizes phosphatidylglycerophosphate (PGP). Sixth, phosphatidylglycerophosphatase and protein-tyrosine phosphatase dephosphorylates PGP to form phosphatidylglycerol (PG). Last, cardiolipin synthase catalyzes the synthesis of cardiolipin by transferring a phosphatidyl group from a second CDP-diacylglycerol to PG.